unknown_taxon_SEED_model (freiburgermsu/CommScores): Porphyrin and chlorophyll metabolism
Organism: an organism or community that the file does not name
26 reactions and 39 genes.
The model file names no subsystems; reactions are grouped by the subsystem or pathway that their identifiers have in BiGG, VMH, KEGG or MetaCyc, so a group may be only a fragment of its pathway.

1. Uroporphyrinogen I carboxy-lyase, EC 4.1.1.37
   4 H+ + UroporphyrinogenI => 4 CO2 + CoproporphyrinogenI  (cytosol)
   Genes: SF1_S9_assembly.RAST.CDS.5245 or SF1_S9_assembly.RAST.CDS.5245_mRNA

2. ATP:cob(I)yrinic acid-a,c-diamide Cobeta-adenosyltransferase, EC 2.5.1.17
   ATP + H+ + Cob(I)yrinate diamide => Triphosphate + Adenosyl cobyrinate diamide  (cytosol)
   Genes: SF1_S9_assembly.RAST.CDS.1729 or SF1_S9_assembly.RAST.CDS.1729_mRNA

3. ATP:cob(I)alamin Co-beta-adenosyltransferase, EC 2.5.1.17
   ATP + Cbl <=> Calomide + Triphosphate  (cytosol)
   Genes: SF1_S9_assembly.RAST.CDS.1729 or SF1_S9_assembly.RAST.CDS.1729_mRNA

4. Adenosylcobalamin 5'-phosphate synthase, EC 2.7.8.26
   alpha-Ribazole + Adenosylcobinamide-GDP <=> H+ + GMP + Calomide  (cytosol)
   Genes: SF1_S9_assembly.RAST.CDS.462 or SF1_S9_assembly.RAST.CDS.462_mRNA

5. adenosylcobyric acid synthase (glutamine-hydrolysing), EC 6.3.5.10
   4 H2O + 4 ATP + 4 L-Glutamine + Adenosyl cobyrinate diamide => 4 ADP + 4 Phosphate + 4 L-Glutamate + 4 H+ + Adenosylcobyric acid  (cytosol)
   Genes: SF1_S9_assembly.RAST.CDS.460 or SF1_S9_assembly.RAST.CDS.460_mRNA

6. adenosylcobyric acid:(R)-1-aminopropan-2-yl phosphate ligase, EC 6.3.1.10
   ATP + (R)-1-Aminopropan-2-yl phosphate + Adenosylcobyric acid => ADP + Phosphate + H+ + Adenosyl cobinamide phosphate  (cytosol)
   Genes: SF1_S9_assembly.RAST.CDS.459 or SF1_S9_assembly.RAST.CDS.459_mRNA

7. Adenosyl cobinamide phosphate guanyltransferase, EC 2.7.7.62
   GTP + Adenosyl cobinamide phosphate => PPi + H+ + Adenosylcobinamide-GDP  (cytosol)
   Genes: SF1_S9_assembly.RAST.CDS.461

8. adenosylcobyric acid:(R)-1-aminopropan-2-ol ligase (ADP-forming), EC 6.3.1.10
   ATP + 1-Aminopropan-2-ol + Adenosylcobyric acid => ADP + Phosphate + H+ + Adenosyl cobinamide  (cytosol)
   Genes: SF1_S9_assembly.RAST.CDS.459 or SF1_S9_assembly.RAST.CDS.459_mRNA

9. Adenosyl cobinamide kinase, EC 2.7.1.156
   ATP + Adenosyl cobinamide => ADP + H+ + Adenosyl cobinamide phosphate  (cytosol)
   Genes: SF1_S9_assembly.RAST.CDS.461 or SF1_S9_assembly.RAST.CDS.549

10. rxn04413, EC 2.7.1.156
   GTP + Adenosyl cobinamide => GDP + H+ + Adenosyl cobinamide phosphate  (cytosol)
   Genes: SF1_S9_assembly.RAST.CDS.461 or SF1_S9_assembly.RAST.CDS.549

11. 5 aminolevulinate hydro lyase adding 5 aminolevulinate and cyclizing porphobilinogen forming, EC 4.2.1.24
   2 5-Aminolevulinate => 2 H2O + H+ + Porphobilinogen  (cytosol)
   Genes: SF1_S9_assembly.RAST.CDS.3113 or SF1_S9_assembly.RAST.CDS.3113_mRNA

12. porphobilinogen 4 2 carboxyethyl 3 carboxymethylpyrrol 2 ylmethyltransferase hydrolysing, EC 2.5.1.61, 4.3.1.8
   H2O + 4 Porphobilinogen => 4 NH3 + Hydroxymethylbilane  (cytosol)
   Genes: SF1_S9_assembly.RAST.CDS.3026 or SF1_S9_assembly.RAST.CDS.3026_mRNA

13. Hydroxymethylbilane hydro-lyase(cyclizing), EC 4.2.1.75
   Hydroxymethylbilane <=> H2O + UroporphyrinogenIII  (cytosol)
   Genes: SF1_S9_assembly.RAST.CDS.3025 or SF1_S9_assembly.RAST.CDS.3025_mRNA

14. Uroporphyrinogen-III carboxy-lyase, EC 4.1.1.37
   4 H+ + UroporphyrinogenIII => 4 CO2 + CoproporphyrinogenIII  (cytosol)
   Genes: SF1_S9_assembly.RAST.CDS.5245 or SF1_S9_assembly.RAST.CDS.5245_mRNA

15. coproporphyrinogen III S adenosyl L methionine oxidoreductasedecarboxylating, EC 1.3.98.3, 1.3.99.22
   2 S-Adenosyl-L-methionine + CoproporphyrinogenIII => 2 CO2 + 2 L-Methionine + ProtoporphyrinogenIX + 2 5'-Deoxyadenosine  (cytosol)
   Genes: SF1_S9_assembly.RAST.CDS.5426 or SF1_S9_assembly.RAST.CDS.5426_mRNA

16. Coproporphyrinogen:oxygen oxidoreductase(decarboxylating), EC 1.3.3.3
   O2 + 2 H+ + CoproporphyrinogenIII => 2 H2O + 2 CO2 + ProtoporphyrinogenIX  (cytosol)
   Genes: SF1_S9_assembly.RAST.CDS.4837 or SF1_S9_assembly.RAST.CDS.4837_mRNA

17. S-Adenosyl-L-methionine:uroporphyrin-III C-methyltransferase, EC 1.3.1.76
   NAD + Precorrin 2 <=> NADH + 2 H+ + Sirohydrochlorin  (cytosol)
   Genes: SF1_S9_assembly.RAST.CDS.2204 or SF1_S9_assembly.RAST.CDS.2857

18. S-Adenosyl-L-methionine:uroporphyrin-III C-methyltransferase, EC 4.99.1.4
   2 H+ + Siroheme <=> Sirohydrochlorin + Fe2+  (cytosol)
   Genes: SF1_S9_assembly.RAST.CDS.2204 or SF1_S9_assembly.RAST.CDS.2857

19. Fe(II):oxygen oxidoreductase, EC 1.16.3.1
   O2 + 4 H+ + 4 Fe2+ => 2 H2O + 4 fe3  (cytosol)
   Genes: SF1_S9_assembly.RAST.CDS.2923 or SF1_S9_assembly.RAST.CDS.2923_mRNA

20. protoheme ferro lyase protoporphyrin forming, EC 4.99.1.1
   Protoporphyrin + Fe2+ <=> Heme + 2 H+  (cytosol)
   Genes: (SF1_S9_assembly.RAST.CDS.2624 or SF1_S9_assembly.RAST.CDS.2624_mRNA) or (SF1_S9_assembly.RAST.CDS.1644 or SF1_S9_assembly.RAST.CDS.1644_mRNA)

21. protoheme IX farnesyltransferase, EC 2.5.1.-
   H2O + Heme + Farnesyldiphosphate => PPi + H+ + hemeO  (cytosol)
   Genes: SF1_S9_assembly.RAST.CDS.2682

22. L-threonine-O-3-phosphate carboxy-lyase, EC 4.1.1.81
   H+ + L-Threonine phosphate => CO2 + (R)-1-Aminopropan-2-yl phosphate  (cytosol)
   Genes: SF1_S9_assembly.RAST.CDS.458 or SF1_S9_assembly.RAST.CDS.458_mRNA

23. (S)-4-Amino-5-oxopentanoate 4,5-aminomutase, EC 5.4.3.8
   5-Aminolevulinate <=> L-Glutamate1-semialdehyde  (cytosol)
   Genes: SF1_S9_assembly.RAST.CDS.2248 or SF1_S9_assembly.RAST.CDS.2248_mRNA

24. ATP:cobinamide Cobeta-adenosyltransferase, EC 2.5.1.17
   ATP + H+ + Cobinamide => Triphosphate + Adenosyl cobinamide  (cytosol)
   Genes: SF1_S9_assembly.RAST.CDS.1729 or SF1_S9_assembly.RAST.CDS.1729_mRNA

25. Nicotinate nucleotide dimethylbenzimidazole phospho D ribosyltransferase, EC 2.4.2.21
   Nicotinate ribonucleotide + Dimethylbenzimidazole <=> H+ + Niacin + alpha-Ribazole 5'-phosphate  (cytosol)
   Genes: SF1_S9_assembly.RAST.CDS.464 or SF1_S9_assembly.RAST.CDS.464_mRNA

26. alpha-ribazole 5-phosphate phosphatase, EC 3.1.3.73
   H2O + alpha-Ribazole 5'-phosphate => Phosphate + alpha-Ribazole  (cytosol)
   Genes: SF1_S9_assembly.RAST.CDS.463 or SF1_S9_assembly.RAST.CDS.463_mRNA

Genes: SF1_S9_assembly.RAST.CDS.5245, SF1_S9_assembly.RAST.CDS.5245_mRNA, SF1_S9_assembly.RAST.CDS.459, SF1_S9_assembly.RAST.CDS.459_mRNA, SF1_S9_assembly.RAST.CDS.3026, SF1_S9_assembly.RAST.CDS.3026_mRNA, SF1_S9_assembly.RAST.CDS.3025, SF1_S9_assembly.RAST.CDS.3025_mRNA, SF1_S9_assembly.RAST.CDS.1729, SF1_S9_assembly.RAST.CDS.1729_mRNA, SF1_S9_assembly.RAST.CDS.3113, SF1_S9_assembly.RAST.CDS.3113_mRNA, SF1_S9_assembly.RAST.CDS.2204, SF1_S9_assembly.RAST.CDS.2857, SF1_S9_assembly.RAST.CDS.458, SF1_S9_assembly.RAST.CDS.458_mRNA, SF1_S9_assembly.RAST.CDS.461, SF1_S9_assembly.RAST.CDS.549, SF1_S9_assembly.RAST.CDS.2248, SF1_S9_assembly.RAST.CDS.2248_mRNA, SF1_S9_assembly.RAST.CDS.460, SF1_S9_assembly.RAST.CDS.460_mRNA, SF1_S9_assembly.RAST.CDS.5426, SF1_S9_assembly.RAST.CDS.5426_mRNA, SF1_S9_assembly.RAST.CDS.463, SF1_S9_assembly.RAST.CDS.463_mRNA, SF1_S9_assembly.RAST.CDS.4837, SF1_S9_assembly.RAST.CDS.4837_mRNA, SF1_S9_assembly.RAST.CDS.462, SF1_S9_assembly.RAST.CDS.462_mRNA, SF1_S9_assembly.RAST.CDS.2923, SF1_S9_assembly.RAST.CDS.2923_mRNA, SF1_S9_assembly.RAST.CDS.464, SF1_S9_assembly.RAST.CDS.464_mRNA, SF1_S9_assembly.RAST.CDS.2624, SF1_S9_assembly.RAST.CDS.2624_mRNA, SF1_S9_assembly.RAST.CDS.1644, SF1_S9_assembly.RAST.CDS.1644_mRNA, SF1_S9_assembly.RAST.CDS.2682